Pyrimidine catabolism in an organism or community that the file does not name
Subsystem of SRR9205657.asm1 (Gibbons-Lab/2021_microbiome_course_data), a genome-scale metabolic model of an organism or community that the file does not name. It holds 3 reactions and 3 genes.
The model file names no subsystems; reactions are grouped by the subsystem or pathway that their identifiers have in BiGG, VMH, KEGG or MetaCyc, so a group may be only a fragment of its pathway.

1. Dihydropyrimidinase (dihydrothymine), EC 3.5.2.2
   5,6-Dihydrothymine + H2O → 3-Ureidoisobutyrate + H+  (cytosol)
   Genes: k141_65_6
   Rhea 37335, 37336; MetaNetX MNXR97433

2. Dihydrouracil dehydrogenase (NADP), EC 1.3.1.2
   5,6-dihydrouracil + NADP+ ⇌ H+ + NADPH + Uracil  (cytosol)
   Genes: k141_21_9 or (k141_21_9 and k141_72_40)
   Rhea 18093, 18094; KEGG R00978; MetaNetX MNXR97814

3. Dihydrothymin dehydrogenase (NADP), EC 1.3.1.2
   5,6-Dihydrothymine + NADP+ ⇌ H+ + NADPH + Thymine  (cytosol)
   Genes: k141_21_9 or (k141_21_9 and k141_72_40)
   MetaNetX MNXR97815

Genes: k141_65_6, k141_21_9, k141_72_40